2702.343 (emmamglass/bacterialvaginosis_interactions): Glycerolipid metabolism
Organism: Gardnerella vaginalis
7 reactions and 9 genes.
The model file names no subsystems; reactions are grouped by the subsystem or pathway that their identifiers have in BiGG, VMH, KEGG or MetaCyc, so a group may be only a fragment of its pathway.
The model names genes by KEGG entries, such as ctet:BN906_02139. These are probably homologs, not this organism's own genes.

- Phosphatidylglycerol + Diglucosyl-diacylglycerol ⇌ Glycerophosphoglycoglycerolipid + 1,2-Diacyl-sn-glycerol in the cytosol. Phosphatidylglycerol:Membrane-Derived-Oligosaccharide-D-Glucose Glycerophosphotransferase (EC 2.7.8.20), encoded by ctet:BN906_02139.
- UDP-glucose + 1,2-Diacyl-sn-glycerol ⇌ Glcbeta1->3acyl2Gro + UDP in the cytosol. UDPglucose:1,2-diacylglycerol 3-D-glucosyltransferase (EC 2.4.1.157, 2.4.1.336), encoded by gvg:HMPREF0421_20434 or mpz:Marpi_0366.
- ATP + 1,2-Diacyl-sn-glycerol ⇌ ADP + H+ + 1,2-diacyl-sn-glycerol 3-phosphate in the cytosol. ATP:1,2-diacylglycerol 3-phosphotransferase (EC 2.7.1.107), encoded by apr:Apre_0330 or bdn:BBDE_0462.
- H2O + 1,2-Diacyl-sn-glycerol ⇌ Glyceride + Carboxylic acid + H+ in the cytosol. Diacylglycerol Acylhydrolase (EC 3.1.1.3, 3.1.1.79), encoded by pbw:D172_005850.
- 2,3-Di-O-acyl-1-O-(6-O-alpha-D-galactosyl-beta-D-galactosyl)-D- glycerol + H2O ⇌ MGDG + alpha-D-Galactose in the cytosol. Digalactosyl-diacylglycerol galactohydrolase (EC 3.2.1.22), encoded by bcor:BCOR_0138.
- Glycerol-3-phosphate + H2O → Glycerol + Phosphate in the cytosol. Sn-Glycerol-3-Phosphate Phosphohydrolase (EC 3.1.3.21), encoded by gvh:HMPREF9231_0959 or goq:ACH46_11765.
- Triglyceride + H2O ⇌ 1,2-Diacyl-sn-glycerol + Fatty acid + H+ in the cytosol. Triacylglycerol acylhydrolase (EC 3.1.1.3), encoded by pbw:D172_005850.

Genes: ctet:BN906_02139, bcor:BCOR_0138, gvh:HMPREF9231_0959, goq:ACH46_11765, gvg:HMPREF0421_20434, mpz:Marpi_0366, apr:Apre_0330, bdn:BBDE_0462, pbw:D172_005850